# Biosynthesis of secondary metabolites - Thalassomonas actiniarum (part 1 of 3)
KEGG pathway tact01110
Organism: Thalassomonas actiniarum (Prokaryotes > Bacteria > other Gammaproteobacteria > Thalassomonas)
Derived from the reference map by orthology, which does not show that the pathway is active here.
Class: Pathway map

[Valine/isoleucine biosynthesis, pyruvate => valine / 2-oxobutanoate => isoleucine (module M00019, complete in this genome)]
1) Pyruvate <=> (S)-2-Acetolactate. (S)-2-Acetolactate + CO2 <=> 2 Pyruvate (R00226, EC 2.2.1.6). Catalysed by acetolactate synthase I/II/III large subunit: SG35_011195, SG35_011315, SG35_017715, SG35_027815, SG35_031840; acetolactate synthase I/III small subunit: ilvN (SG35_011190); acetolactate synthase II small subunit: ilvM (SG35_027810).
2) (S)-2-Acetolactate <=> 3-Hydroxy-3-methyl-2-oxobutanoic acid (R05071, EC 1.1.1.86). Catalysed by ketol-acid reductoisomerase: ilvC (SG35_027830).
3) 3-Hydroxy-3-methyl-2-oxobutanoic acid <=> (R)-2,3-Dihydroxy-3-methylbutanoate. (R)-2,3-Dihydroxy-3-methylbutanoate + NADP+ <=> 3-Hydroxy-3-methyl-2-oxobutanoic acid + NADPH + H+ (R04440, EC 1.1.1.86). Catalysed by ketol-acid reductoisomerase: ilvC.
* Alternative to steps 2-3: (S)-2-Acetolactate => (R)-2,3-Dihydroxy-3-methylbutanoate. (R)-2,3-Dihydroxy-3-methylbutanoate + NADP+ <=> (S)-2-Acetolactate + NADPH + H+ (R04439, EC 1.1.1.86). Catalysed by ketol-acid reductoisomerase: ilvC.
4) (R)-2,3-Dihydroxy-3-methylbutanoate <=> 3-Methyl-2-oxobutanoic acid. (R)-2,3-Dihydroxy-3-methylbutanoate <=> 3-Methyl-2-oxobutanoic acid + H2O (R04441, EC 4.2.1.9). Catalysed by dihydroxy-acid dehydratase: ilvD (SG35_027800).
5) 3-Methyl-2-oxobutanoic acid <=> L-Valine. L-Valine + 2-Oxoglutarate <=> 3-Methyl-2-oxobutanoic acid + L-Glutamate (R01214, EC 2.6.1.42). Catalysed by branched-chain amino acid aminotransferase: SG35_027805.
6) New starting compound: 2-Oxobutanoate <=> (S)-2-Aceto-2-hydroxybutanoate. Pyruvate + 2-Oxobutanoate <=> (S)-2-Aceto-2-hydroxybutanoate + CO2 (R08648, EC 2.2.1.6). Catalysed by acetolactate synthase I/II/III large subunit: SG35_011195, SG35_011315, SG35_017715, SG35_027815, SG35_031840; acetolactate synthase I/III small subunit: ilvN; acetolactate synthase II small subunit: ilvM.
7) (S)-2-Aceto-2-hydroxybutanoate <=> (R)-3-Hydroxy-3-methyl-2-oxopentanoate (R05069, EC 1.1.1.86). Catalysed by ketol-acid reductoisomerase: ilvC.
8) (R)-3-Hydroxy-3-methyl-2-oxopentanoate <=> (R)-2,3-Dihydroxy-3-methylpentanoate. (R)-2,3-Dihydroxy-3-methylpentanoate + NADP+ <=> (R)-3-Hydroxy-3-methyl-2-oxopentanoate + NADPH + H+ (R05068, EC 1.1.1.86). Catalysed by ketol-acid reductoisomerase: ilvC.
9) (R)-2,3-Dihydroxy-3-methylpentanoate <=> (S)-3-Methyl-2-oxopentanoic acid. (R)-2,3-Dihydroxy-3-methylpentanoate <=> (S)-3-Methyl-2-oxopentanoic acid + H2O (R05070, EC 4.2.1.9). Catalysed by dihydroxy-acid dehydratase: ilvD.
10) (S)-3-Methyl-2-oxopentanoic acid <=> L-Isoleucine. L-Isoleucine + 2-Oxoglutarate <=> (S)-3-Methyl-2-oxopentanoic acid + L-Glutamate (R02199, EC 2.6.1.42). Catalysed by branched-chain amino acid aminotransferase: SG35_027805.

[Histidine biosynthesis, PRPP => histidine (module M00026, complete in this genome)]
1) 5-Phospho-alpha-D-ribose 1-diphosphate <=> 1-(5-Phospho-D-ribosyl)-ATP. 1-(5-Phospho-D-ribosyl)-ATP + Diphosphate <=> ATP + 5-Phospho-alpha-D-ribose 1-diphosphate (R01071, EC 2.4.2.17). Catalysed by ATP phosphoribosyltransferase: hisG (SG35_009895).
2) 1-(5-Phospho-D-ribosyl)-ATP <=> Phosphoribosyl-AMP. 1-(5-Phospho-D-ribosyl)-ATP + H2O <=> Phosphoribosyl-AMP + Diphosphate (R04035, EC 3.6.1.31). Catalysed by phosphoribosyl-AMP cyclohydrolase / phosphoribosyl-ATP pyrophosphohydrolase: SG35_009860.
3) Phosphoribosyl-AMP <=> 5-(5-Phospho-D-ribosylaminoformimino)-1-(5-phosphoribosyl)-imidazole-4-carboxamide. Phosphoribosyl-AMP + H2O <=> 5-(5-Phospho-D-ribosylaminoformimino)-1-(5-phosphoribosyl)-imidazole-4-carboxamide (R04037, EC 3.5.4.19). Catalysed by phosphoribosyl-AMP cyclohydrolase / phosphoribosyl-ATP pyrophosphohydrolase: SG35_009860.
4) 5-(5-Phospho-D-ribosylaminoformimino)-1-(5-phosphoribosyl)-imidazole-4-carboxamide <=> N-(5'-Phospho-D-1'-ribulosylformimino)-5-amino-1-(5''-phospho-D-ribosyl)-4-imidazolecarboxamide (R04640, EC 5.3.1.16). Catalysed by phosphoribosylformimino-5-aminoimidazole carboxamide ribotide isomerase: hisA (SG35_009870).
5) N-(5'-Phospho-D-1'-ribulosylformimino)-5-amino-1-(5''-phospho-D-ribosyl)-4-imidazolecarboxamide <=> D-erythro-1-(Imidazol-4-yl)glycerol 3-phosphate. N-(5'-Phospho-D-1'-ribulosylformimino)-5-amino-1-(5''-phospho-D-ribosyl)-4-imidazolecarboxamide + L-Glutamine <=> D-erythro-1-(Imidazol-4-yl)glycerol 3-phosphate + 1-(5'-Phosphoribosyl)-5-amino-4-imidazolecarboxamide + L-Glutamate (R04558, EC 4.3.2.10). Catalysed by imidazole glycerol-phosphate synthase subunit HisF: hisF (SG35_009865); imidazole glycerol-phosphate synthase subunit HisH: hisH (SG35_009875).
6) D-erythro-1-(Imidazol-4-yl)glycerol 3-phosphate <=> 3-(Imidazol-4-yl)-2-oxopropyl phosphate. D-erythro-1-(Imidazol-4-yl)glycerol 3-phosphate <=> 3-(Imidazol-4-yl)-2-oxopropyl phosphate + H2O (R03457, EC 4.2.1.19). Catalysed by imidazoleglycerol-phosphate dehydratase / histidinol-phosphatase: hisB (SG35_009880).
7) 3-(Imidazol-4-yl)-2-oxopropyl phosphate <=> L-Histidinol phosphate. L-Histidinol phosphate + 2-Oxoglutarate <=> 3-(Imidazol-4-yl)-2-oxopropyl phosphate + L-Glutamate (R03243, EC 2.6.1.9). Catalysed by histidinol-phosphate aminotransferase: hisC (SG35_009885).
8) L-Histidinol phosphate <=> L-Histidinol. L-Histidinol phosphate + H2O <=> L-Histidinol + Orthophosphate (R03013, EC 3.1.3.15). Catalysed by imidazoleglycerol-phosphate dehydratase / histidinol-phosphatase: hisB.
9) L-Histidinol <=> L-Histidinal. L-Histidinol + NAD+ <=> L-Histidinal + NADH + H+ (R03012, EC 1.1.1.23). Catalysed by histidinol dehydrogenase: hisD (SG35_009890).
10) L-Histidinal <=> L-Histidine. L-Histidinal + H2O + NAD+ <=> L-Histidine + NADH + H+ (R01163, EC 1.1.1.23). Catalysed by histidinol dehydrogenase: hisD.

[Heme biosynthesis, plants and bacteria, glutamate => heme (module M00121, complete in this genome)]
1) L-Glutamate <=> L-Glutamyl-tRNA(Glu). tRNA(Glu) + L-Glutamate + ATP <=> L-Glutamyl-tRNA(Glu) + Diphosphate + AMP (R05578, EC 6.1.1.17). Catalysed by glutamyl-tRNA synthetase: gltX (SG35_011920).
2) L-Glutamyl-tRNA(Glu) <=> (S)-4-Amino-5-oxopentanoate. L-Glutamyl-tRNA(Glu) + NADPH + H+ <=> (S)-4-Amino-5-oxopentanoate + tRNA(Glu) + NADP+ (R04109, EC 1.2.1.70). Catalysed by glutamyl-tRNA reductase: SG35_020775.
3) (S)-4-Amino-5-oxopentanoate <=> 5-Aminolevulinate. 5-Aminolevulinate <=> (S)-4-Amino-5-oxopentanoate (R02272, EC 5.4.3.8). Catalysed by glutamate-1-semialdehyde 2,1-aminomutase: SG35_008580, hemL (SG35_023505).
4) 5-Aminolevulinate <=> Porphobilinogen. 2 5-Aminolevulinate <=> Porphobilinogen + 2 H2O (R00036, EC 4.2.1.24). Catalysed by porphobilinogen synthase: hemB (SG35_028020).
5) Porphobilinogen <=> Hydroxymethylbilane. 4 Porphobilinogen + H2O <=> Hydroxymethylbilane + 4 Ammonia (R00084, EC 2.5.1.61). Catalysed by hydroxymethylbilane synthase: hemC (SG35_027955).
6) Hydroxymethylbilane <=> Uroporphyrinogen III. Hydroxymethylbilane <=> Uroporphyrinogen III + H2O (R03165, EC 4.2.1.75). Catalysed by uroporphyrinogen-III synthase: SG35_027960.
7) Uroporphyrinogen III <=> Coproporphyrinogen III. Uroporphyrinogen III <=> Coproporphyrinogen III + 4 CO2 (R03197, EC 4.1.1.37). Catalysed by uroporphyrinogen decarboxylase: hemE (SG35_026755).
8) Coproporphyrinogen III <=> Protoporphyrinogen IX. Coproporphyrinogen III + Oxygen <=> Protoporphyrinogen IX + 2 CO2 + 2 H2O (R03220, EC 1.3.3.3). Catalysed by coproporphyrinogen III oxidase: hemF (SG35_000110). Alternatively: Coproporphyrinogen III + 2 S-Adenosyl-L-methionine <=> Protoporphyrinogen IX + 2 CO2 + 2 L-Methionine + 2 5'-Deoxyadenosine (R06895, EC 1.3.98.3). Catalysed by oxygen-independent coproporphyrinogen III oxidase: hemN (SG35_001650).
9) Protoporphyrinogen IX => Protoporphyrin. Protoporphyrinogen IX + 3 Acceptor <=> Protoporphyrin + 3 Reduced acceptor (R12605, EC 1.3.99.-). Catalysed by protoporphyrinogen IX oxidase: hemJ (SG35_023495).
10) Protoporphyrin <=> Heme. Protoporphyrin + Fe2+ <=> Heme + 2 H+ (R00310, EC 4.98.1.1). Catalysed by protoporphyrin/coproporphyrin ferrochelatase: SG35_025985.

[Riboflavin biosynthesis, plants and bacteria, GTP => riboflavin/FMN/FAD (module M00125, complete in this genome)]
1) GTP <=> 2,5-Diamino-6-(5-phospho-D-ribosylamino)pyrimidin-4(3H)-one. GTP + 4 H2O <=> Formate + 2,5-Diamino-6-(5-phospho-D-ribosylamino)pyrimidin-4(3H)-one + 2 Orthophosphate (R00425, EC 3.5.4.25). Catalysed by GTP cyclohydrolase II: ribA (SG35_018645); 3,4-dihydroxy 2-butanone 4-phosphate synthase / GTP cyclohydrolase II: ribB (SG35_005565).
2) 2,5-Diamino-6-(5-phospho-D-ribosylamino)pyrimidin-4(3H)-one <=> 5-Amino-6-(5'-phosphoribosylamino)uracil. 2,5-Diamino-6-(5-phospho-D-ribosylamino)pyrimidin-4(3H)-one + H2O <=> 5-Amino-6-(5'-phosphoribosylamino)uracil + Ammonia (R03459, EC 3.5.4.26). Catalysed by diaminohydroxyphosphoribosylaminopyrimidine deaminase / 5-amino-6-(5-phosphoribosylamino)uracil reductase: ribD (SG35_005555).
3) 5-Amino-6-(5'-phosphoribosylamino)uracil <=> 5-Amino-6-(5'-phospho-D-ribitylamino)uracil. 5-Amino-6-(5'-phospho-D-ribitylamino)uracil + NADP+ <=> 5-Amino-6-(5'-phosphoribosylamino)uracil + NADPH + H+ (R03458, EC 1.1.1.193). Catalysed by diaminohydroxyphosphoribosylaminopyrimidine deaminase / 5-amino-6-(5-phosphoribosylamino)uracil reductase: ribD.
4) 5-Amino-6-(5'-phospho-D-ribitylamino)uracil <=> 5-Amino-6-(1-D-ribitylamino)uracil. 5-Amino-6-(5'-phospho-D-ribitylamino)uracil + H2O <=> 5-Amino-6-(1-D-ribitylamino)uracil + Orthophosphate (R07280, EC 3.1.3.104). Catalysed by FMN hydrolase / 5-amino-6-(5-phospho-D-ribitylamino)uracil phosphatase: SG35_027925.
5) New starting compound: D-Ribulose 5-phosphate <=> L-3,4-Dihydroxybutan-2-one 4-phosphate. D-Ribulose 5-phosphate <=> L-3,4-Dihydroxybutan-2-one 4-phosphate + Formate (R07281, EC 4.1.99.12). Catalysed by 3,4-dihydroxy 2-butanone 4-phosphate synthase: ribB (SG35_006315); 3,4-dihydroxy 2-butanone 4-phosphate synthase / GTP cyclohydrolase II: ribB.
6) 5-Amino-6-(1-D-ribitylamino)uracil + L-3,4-Dihydroxybutan-2-one 4-phosphate <=> 6,7-Dimethyl-8-(D-ribityl)lumazine. 5-Amino-6-(1-D-ribitylamino)uracil + L-3,4-Dihydroxybutan-2-one 4-phosphate <=> 6,7-Dimethyl-8-(D-ribityl)lumazine + 2 H2O + Orthophosphate (R04457, EC 2.5.1.78). Catalysed by 6,7-dimethyl-8-ribityllumazine synthase: ribE (SG35_007875).
7) 6,7-Dimethyl-8-(D-ribityl)lumazine <=> Riboflavin. 2 6,7-Dimethyl-8-(D-ribityl)lumazine <=> Riboflavin + 5-Amino-6-(1-D-ribitylamino)uracil (R00066, EC 2.5.1.9). Catalysed by riboflavin synthase: SG35_005560, SG35_015680.
8) Riboflavin <=> FMN. ATP + Riboflavin <=> ADP + FMN (R00549, EC 2.7.1.26). Catalysed by riboflavin kinase / FMN adenylyltransferase: ribF (SG35_022210).
9) FMN <=> FAD. ATP + FMN <=> Diphosphate + FAD (R00161, EC 2.7.7.2). Catalysed by riboflavin kinase / FMN adenylyltransferase: ribF.

[Ubiquinone biosynthesis, prokaryotes, chorismate (+ polyprenyl-PP) => ubiquinol (module M00117, complete in this genome)]
1) Chorismate <=> 4-Hydroxybenzoate. 4-Hydroxybenzoate + Pyruvate <=> Chorismate (R01302, EC 4.1.3.40). Catalysed by chorismate lyase: SG35_027525.
2) 4-Hydroxybenzoate + all-trans-Polyprenyl diphosphate <=> 4-Hydroxy-3-polyprenylbenzoate. all-trans-Polyprenyl diphosphate + 4-Hydroxybenzoate <=> 4-Hydroxy-3-polyprenylbenzoate + Diphosphate (R05000, EC 2.5.1.39). Catalysed by 4-hydroxybenzoate polyprenyltransferase: ubiA (SG35_027520).
3) 4-Hydroxy-3-polyprenylbenzoate <=> 2-Polyprenylphenol. 2-Polyprenylphenol + CO2 <=> 4-Hydroxy-3-polyprenylbenzoate (R04985, EC 4.1.1.98). Catalysed by 4-hydroxy-3-polyprenylbenzoate decarboxylase: ubiD (SG35_027990); flavin prenyltransferase: SG35_026215.
4) 2-Polyprenylphenol <=> 2-Polyprenyl-6-hydroxyphenol. 2-Polyprenylphenol + NADPH + H+ + Oxygen <=> 2-Polyprenyl-6-hydroxyphenol + NADP+ + H2O (R08768, EC 1.14.13.240). Catalysed by 2-polyprenylphenol 6-hydroxylase: SG35_021795.
5) 2-Polyprenyl-6-hydroxyphenol <=> 2-Polyprenyl-6-methoxyphenol. 2-Polyprenyl-6-hydroxyphenol + S-Adenosyl-L-methionine <=> 2-Polyprenyl-6-methoxyphenol + S-Adenosyl-L-homocysteine (R08769, EC 2.1.1.222). Catalysed by 2-polyprenyl-6-hydroxyphenyl methylase / 3-demethylubiquinone-9 3-methyltransferase: ubiG (SG35_015885).
6) 2-Polyprenyl-6-methoxyphenol <=> 2-Methoxy-6-all-trans-polyprenyl-1,4-benzoquinol. 2-Polyprenyl-6-methoxyphenol + Oxygen <=> 2-Methoxy-6-all-trans-polyprenyl-1,4-benzoquinol + H2O (R12658, EC 1.14.13.-). Catalysed by 2-octaprenyl-6-methoxyphenol hydroxylase: ubiH (SG35_021800).
7) 2-Methoxy-6-all-trans-polyprenyl-1,4-benzoquinol <=> 5-Methoxy-2-methyl-3-(all-trans-polyprenyl)benzene-1,4-diol. S-Adenosyl-L-methionine + 2-Methoxy-6-all-trans-polyprenyl-1,4-benzoquinol <=> S-Adenosyl-L-homocysteine + 5-Methoxy-2-methyl-3-(all-trans-polyprenyl)benzene-1,4-diol (R09737, EC 2.1.1.201). Catalysed by demethylmenaquinone methyltransferase / 2-methoxy-6-polyprenyl-1,4-benzoquinol methylase: ubiE (SG35_027735).
8) 5-Methoxy-2-methyl-3-(all-trans-polyprenyl)benzene-1,4-diol <=> 3-Demethylubiquinol. 5-Methoxy-2-methyl-3-(all-trans-polyprenyl)benzene-1,4-diol + Reduced acceptor + Oxygen <=> 3-Demethylubiquinol + Acceptor + H2O (R12067, EC 1.14.99.60). Catalysed by 3-demethoxyubiquinol 3-hydroxylase: SG35_020860; 3-demethoxyubiquinol 3-hydroxylase: SG35_019280.
9) 3-Demethylubiquinol <=> Ubiquinol. S-Adenosyl-L-methionine + 3-Demethylubiquinol <=> S-Adenosyl-L-homocysteine + Ubiquinol (R12657, EC 2.1.1.64). Catalysed by 2-polyprenyl-6-hydroxyphenyl methylase / 3-demethylubiquinone-9 3-methyltransferase: ubiG.

[Siroheme biosynthesis, glutamyl-tRNA => siroheme (module M00846, complete in this genome)]
1) L-Glutamyl-tRNA(Glu) <=> (S)-4-Amino-5-oxopentanoate. Reaction R04109 (SG35_020775), as in step 2 of module M00121.
2) (S)-4-Amino-5-oxopentanoate <=> 5-Aminolevulinate. Reaction R02272 (SG35_008580, hemL), as in step 3 of module M00121.
3) 5-Aminolevulinate <=> Porphobilinogen. Reaction R00036 (hemB), as in step 4 of module M00121.
4) Porphobilinogen <=> Hydroxymethylbilane. Reaction R00084 (hemC), as in step 5 of module M00121.
5) Hydroxymethylbilane <=> Uroporphyrinogen III. Reaction R03165 (SG35_027960), as in step 6 of module M00121.
6) Uroporphyrinogen III <=> Precorrin 2. 2 S-Adenosyl-L-methionine + Uroporphyrinogen III <=> 2 S-Adenosyl-L-homocysteine + Precorrin 2 (R03194, EC 2.1.1.107). Catalysed by uroporphyrin-III C-methyltransferase / precorrin-2 dehydrogenase / sirohydrochlorin ferrochelatase: SG35_003385, cobA (SG35_026350); uroporphyrin-III C-methyltransferase: cobA (SG35_005415), cobA (SG35_013110); uroporphyrin-III C-methyltransferase: SG35_027965.
7) Precorrin 2 <=> Sirohydrochlorin. Precorrin 2 + NAD+ <=> Sirohydrochlorin + NADH + H+ (R03947, EC 1.3.1.76). Catalysed by uroporphyrin-III C-methyltransferase / precorrin-2 dehydrogenase / sirohydrochlorin ferrochelatase: SG35_003385, cobA.
8) Sirohydrochlorin <=> Siroheme. Siroheme + 2 H+ <=> Fe2+ + Sirohydrochlorin (R02864, EC 4.99.1.4). Catalysed by uroporphyrin-III C-methyltransferase / precorrin-2 dehydrogenase / sirohydrochlorin ferrochelatase: SG35_003385, cobA.

[Ubiquinone biosynthesis, O2-independent, prokaryotes, chorismate (+ polyprenyl-PP) => ubiquinol (module M00989, complete in this genome)]
1) Chorismate <=> 4-Hydroxybenzoate. Reaction R01302 (SG35_027525), as in step 1 of module M00117.
2) 4-Hydroxybenzoate + all-trans-Polyprenyl diphosphate <=> 4-Hydroxy-3-polyprenylbenzoate. Reaction R05000 (ubiA), as in step 2 of module M00117.
3) 4-Hydroxy-3-polyprenylbenzoate <=> 2-Polyprenylphenol. Reaction R04985 (ubiD, SG35_026215), as in step 3 of module M00117.
4) 2-Polyprenylphenol <=> 2-Polyprenyl-6-hydroxyphenol. 2-Polyprenylphenol + Prephenate + Acceptor <=> 2-Polyprenyl-6-hydroxyphenol + Phenylpyruvate + CO2 + Reduced acceptor (R13439, EC 1.97.1.15). Catalysed by 2-(all-trans-polyprenyl)phenol 6-hydroxylase (prephenate) UbiU: SG35_010045; 2-(all-trans-polyprenyl)phenol 6-hydroxylase (prephenate) UbiV: SG35_010050.
5) 2-Polyprenyl-6-hydroxyphenol <=> 2-Polyprenyl-6-methoxyphenol. Reaction R08769 (ubiG), as in step 5 of module M00117.
6) 2-Polyprenyl-6-methoxyphenol <=> 2-Methoxy-6-all-trans-polyprenyl-1,4-benzoquinol. 2-Polyprenyl-6-methoxyphenol + Prephenate + Acceptor <=> 2-Methoxy-6-all-trans-polyprenyl-1,4-benzoquinol + Phenylpyruvate + CO2 + Reduced acceptor (R13440, EC 1.97.1.15). Catalysed by 2-(all-trans-polyprenyl)phenol 6-hydroxylase (prephenate) UbiU: SG35_010045; 2-(all-trans-polyprenyl)phenol 6-hydroxylase (prephenate) UbiV: SG35_010050.
7) 2-Methoxy-6-all-trans-polyprenyl-1,4-benzoquinol <=> 5-Methoxy-2-methyl-3-(all-trans-polyprenyl)benzene-1,4-diol. Reaction R09737 (ubiE), as in step 7 of module M00117.
8) 5-Methoxy-2-methyl-3-(all-trans-polyprenyl)benzene-1,4-diol <=> 3-Demethylubiquinol. 5-Methoxy-2-methyl-3-(all-trans-polyprenyl)benzene-1,4-diol + Prephenate + Acceptor <=> 3-Demethylubiquinol + Phenylpyruvate + CO2 + Reduced acceptor (R13441, EC 1.97.1.15). Catalysed by 2-(all-trans-polyprenyl)phenol 6-hydroxylase (prephenate) UbiU: SG35_010045; 2-(all-trans-polyprenyl)phenol 6-hydroxylase (prephenate) UbiV: SG35_010050.
9) 3-Demethylubiquinol <=> Ubiquinol. Reaction R12657 (ubiG), as in step 9 of module M00117.

[Shikimate pathway, phosphoenolpyruvate + erythrose-4P => chorismate (module M00022, complete in this genome)]
1) Phosphoenolpyruvate + D-Erythrose 4-phosphate <=> 2-Dehydro-3-deoxy-D-arabino-heptonate 7-phosphate. Phosphoenolpyruvate + D-Erythrose 4-phosphate + H2O <=> 2-Dehydro-3-deoxy-D-arabino-heptonate 7-phosphate + Orthophosphate (R01826, EC 2.5.1.54). Catalysed by 3-deoxy-7-phosphoheptulonate synthase: SG35_005805, aroG (SG35_012325), SG35_015140; 3-deoxy-7-phosphoheptulonate synthase: aroF (SG35_017390).
2) 2-Dehydro-3-deoxy-D-arabino-heptonate 7-phosphate <=> 3-Dehydroquinate. 2-Dehydro-3-deoxy-D-arabino-heptonate 7-phosphate <=> 3-Dehydroquinate + Orthophosphate (R03083, EC 4.2.3.4). Catalysed by 3-dehydroquinate synthase: aroB (SG35_003300).
3) 3-Dehydroquinate <=> 3-Dehydroshikimate. 3-Dehydroquinate <=> 3-Dehydroshikimate + H2O (R03084, EC 4.2.1.10). Catalysed by 3-dehydroquinate dehydratase II: aroQ (SG35_023765).
4) 3-Dehydroshikimate <=> Shikimate. Shikimate + NADP+ <=> 3-Dehydroshikimate + NADPH + H+ (R02413, EC 1.1.1.25). Catalysed by shikimate dehydrogenase: aroE (SG35_000125).
5) Shikimate <=> Shikimate 3-phosphate. ATP + Shikimate <=> ADP + Shikimate 3-phosphate (R02412, EC 2.7.1.71). Catalysed by shikimate kinase: aroK (SG35_003295).
6) Shikimate 3-phosphate <=> 5-O-(1-Carboxyvinyl)-3-phosphoshikimate. Phosphoenolpyruvate + Shikimate 3-phosphate <=> Orthophosphate + 5-O-(1-Carboxyvinyl)-3-phosphoshikimate (R03460, EC 2.5.1.19). Catalysed by 3-phosphoshikimate 1-carboxyvinyltransferase: aroA (SG35_015865).
7) 5-O-(1-Carboxyvinyl)-3-phosphoshikimate <=> Chorismate. 5-O-(1-Carboxyvinyl)-3-phosphoshikimate <=> Chorismate + Orthophosphate (R01714, EC 4.2.3.5). Catalysed by chorismate synthase: aroC (SG35_008070).

[Tryptophan biosynthesis, chorismate => tryptophan (module M00023, complete in this genome)]
1) Chorismate <=> Anthranilate. Chorismate + Ammonia <=> Anthranilate + Pyruvate + H2O (R00985, EC 4.1.3.27). Catalysed by anthranilate synthase component I: SG35_017395; anthranilate synthase component II: SG35_017400. Alternatively: Chorismate + L-Glutamine <=> Anthranilate + Pyruvate + L-Glutamate (R00986, EC 4.1.3.27). Catalysed by anthranilate synthase component I: SG35_017395; anthranilate synthase component II: SG35_017400.
2) Anthranilate <=> N-(5-Phospho-D-ribosyl)anthranilate. N-(5-Phospho-D-ribosyl)anthranilate + Diphosphate <=> Anthranilate + 5-Phospho-alpha-D-ribose 1-diphosphate (R01073, EC 2.4.2.18). Catalysed by anthranilate phosphoribosyltransferase: trpD (SG35_017405).
3) N-(5-Phospho-D-ribosyl)anthranilate <=> 1-(2-Carboxyphenylamino)-1-deoxy-D-ribulose 5-phosphate (R03509, EC 5.3.1.24). Catalysed by indole-3-glycerol phosphate synthase / phosphoribosylanthranilate isomerase: trpCF (SG35_017410).
4) 1-(2-Carboxyphenylamino)-1-deoxy-D-ribulose 5-phosphate <=> Indoleglycerol phosphate. 1-(2-Carboxyphenylamino)-1-deoxy-D-ribulose 5-phosphate <=> Indoleglycerol phosphate + CO2 + H2O (R03508, EC 4.1.1.48). Catalysed by indole-3-glycerol phosphate synthase / phosphoribosylanthranilate isomerase: trpCF.
5) Indoleglycerol phosphate <=> L-Tryptophan. L-Serine + Indoleglycerol phosphate <=> L-Tryptophan + D-Glyceraldehyde 3-phosphate + H2O (R02722, EC 4.2.1.20). Catalysed by tryptophan synthase alpha chain: trpA (SG35_017420); tryptophan synthase beta chain: trpB (SG35_017415).

[Glyoxylate cycle (module M00012, complete in this genome)]
1) Acetyl-CoA + Oxaloacetate <=> Citrate. Citrate + CoA <=> Acetyl-CoA + H2O + Oxaloacetate (R00351, EC 2.3.3.1, 2.3.3.5). Catalysed by citrate synthase: SG35_020010; 2-methylcitrate synthase: prpC (SG35_025670).
2) Citrate <=> cis-Aconitate. Citrate <=> cis-Aconitate + H2O (R01325, EC 4.2.1.3). Catalysed by aconitate hydratase 2 / 2-methylisocitrate dehydratase: acnB (SG35_024720).
3) cis-Aconitate <=> Isocitrate. Isocitrate <=> cis-Aconitate + H2O (R01900, EC 4.2.1.3). Catalysed by aconitate hydratase 2 / 2-methylisocitrate dehydratase: acnB.
4) Isocitrate <=> Glyoxylate. Isocitrate <=> Succinate + Glyoxylate (R00479, EC 4.1.3.1). Catalysed by isocitrate/methylisocitrate lyase: SG35_007280.
5) Acetyl-CoA + Glyoxylate <=> (S)-Malate. (S)-Malate + CoA <=> Acetyl-CoA + H2O + Glyoxylate (R00472, EC 2.3.3.9). Catalysed by malate synthase: SG35_007255, SG35_012385.
6) (S)-Malate <=> Oxaloacetate. (S)-Malate + NAD+ <=> Oxaloacetate + NADH + H+ (R00342, EC 1.1.1.37). Catalysed by malate dehydrogenase: mdh (SG35_002465).

[Threonine biosynthesis, aspartate => homoserine => threonine (module M00018, complete in this genome)]
1) L-Aspartate <=> 4-Phospho-L-aspartate. ATP + L-Aspartate <=> ADP + 4-Phospho-L-aspartate (R00480, EC 2.7.2.4). Catalysed by aspartate kinase: lysC (SG35_015535), SG35_023030; bifunctional aspartokinase / homoserine dehydrogenase 1: thrA (SG35_004255); bifunctional aspartokinase / homoserine dehydrogenase 2: metL (SG35_003220).
2) 4-Phospho-L-aspartate <=> L-Aspartate 4-semialdehyde. L-Aspartate 4-semialdehyde + Orthophosphate + NADP+ <=> 4-Phospho-L-aspartate + NADPH + H+ (R02291, EC 1.2.1.11). Catalysed by aspartate-semialdehyde dehydrogenase: SG35_009615.
3) L-Aspartate 4-semialdehyde <=> L-Homoserine. L-Homoserine + NAD+ <=> L-Aspartate 4-semialdehyde + NADH + H+ (R01773, EC 1.1.1.3). Catalysed by bifunctional aspartokinase / homoserine dehydrogenase 1: thrA; bifunctional aspartokinase / homoserine dehydrogenase 2: metL. Alternatively: L-Homoserine + NADP+ <=> L-Aspartate 4-semialdehyde + NADPH + H+ (R01775, EC 1.1.1.3). Catalysed by bifunctional aspartokinase / homoserine dehydrogenase 1: thrA; bifunctional aspartokinase / homoserine dehydrogenase 2: metL.
4) L-Homoserine <=> O-Phospho-L-homoserine. ATP + L-Homoserine <=> ADP + O-Phospho-L-homoserine (R01771, EC 2.7.1.39). Catalysed by homoserine kinase: thrB (SG35_004260).
5) O-Phospho-L-homoserine <=> L-Threonine. O-Phospho-L-homoserine + H2O <=> L-Threonine + Orthophosphate (R01466, EC 4.2.3.1). Catalysed by threonine synthase: thrC (SG35_004265).

[Leucine biosynthesis, 2-oxoisovalerate => 2-oxoisocaproate (module M00432, complete in this genome)]
1) 3-Methyl-2-oxobutanoic acid + Acetyl-CoA <=> alpha-Isopropylmalate. alpha-Isopropylmalate + CoA <=> Acetyl-CoA + 3-Methyl-2-oxobutanoic acid + H2O (R01213, EC 2.3.3.13). Catalysed by 2-isopropylmalate synthase: leuA (SG35_006125).
2) alpha-Isopropylmalate <=> (2R,3S)-3-Isopropylmalate. alpha-Isopropylmalate <=> 2-Isopropylmaleate + H2O (R03968, EC 4.2.1.33). Catalysed by 3-isopropylmalate/(R)-2-methylmalate dehydratase large subunit: leuC (SG35_006115); 3-isopropylmalate/(R)-2-methylmalate dehydratase small subunit: leuD (SG35_006110). Then: (2R,3S)-3-Isopropylmalate <=> 2-Isopropylmaleate + H2O (R04001, EC 4.2.1.33). Catalysed by 3-isopropylmalate/(R)-2-methylmalate dehydratase large subunit: leuC; 3-isopropylmalate/(R)-2-methylmalate dehydratase small subunit: leuD.
3) (2R,3S)-3-Isopropylmalate => 4-Methyl-2-oxopentanoate. (2R,3S)-3-Isopropylmalate + NAD+ <=> (2S)-2-Isopropyl-3-oxosuccinate + NADH + H+ (R04426, EC 1.1.1.85). Catalysed by 3-isopropylmalate dehydrogenase: leuB (SG35_006120). Then: 4-Methyl-2-oxopentanoate + CO2 <=> (2S)-2-Isopropyl-3-oxosuccinate (R01652). Non-enzymatic.

[Cysteine biosynthesis, serine => cysteine (module M00021, complete in this genome)]
1) L-Serine <=> O-Acetyl-L-serine. L-Serine + Acetyl-CoA <=> O-Acetyl-L-serine + CoA (R00586, EC 2.3.1.30). Catalysed by serine O-acetyltransferase: SG35_002020, cysE (SG35_006505).
2) O-Acetyl-L-serine + Hydrogen sulfide <=> L-Cysteine. O-Acetyl-L-serine + Hydrogen sulfide <=> L-Cysteine + Acetate (R00897, EC 2.5.1.47). Catalysed by cysteine synthase: cysK (SG35_010695).

[C5 isoprenoid biosynthesis, non-mevalonate pathway (module M00096, partly present)]
1) D-Glyceraldehyde 3-phosphate + Pyruvate <=> 1-Deoxy-D-xylulose 5-phosphate. Pyruvate + D-Glyceraldehyde 3-phosphate <=> 1-Deoxy-D-xylulose 5-phosphate + CO2 (R05636, EC 2.2.1.7). Catalysed by 1-deoxy-D-xylulose-5-phosphate synthase: dxs (SG35_005640).
2) 1-Deoxy-D-xylulose 5-phosphate <=> 2-C-Methyl-D-erythritol 4-phosphate. 2-C-Methyl-D-erythritol 4-phosphate + NADP+ <=> 1-Deoxy-D-xylulose 5-phosphate + NADPH + H+ (R05688, EC 1.1.1.267). Catalysed by 1-deoxy-D-xylulose-5-phosphate reductoisomerase: ispC (SG35_020585).
3) 2-C-Methyl-D-erythritol 4-phosphate <=> 4-(Cytidine 5'-diphospho)-2-C-methyl-D-erythritol. 2-C-Methyl-D-erythritol 4-phosphate + CTP <=> 4-(Cytidine 5'-diphospho)-2-C-methyl-D-erythritol + Diphosphate (R05633, EC 2.7.7.60). Catalysed by 2-C-methyl-D-erythritol 4-phosphate cytidylyltransferase: ispD (SG35_005160).
4) 4-(Cytidine 5'-diphospho)-2-C-methyl-D-erythritol <=> 2-Phospho-4-(cytidine 5'-diphospho)-2-C-methyl-D-erythritol. 4-(Cytidine 5'-diphospho)-2-C-methyl-D-erythritol + ATP <=> 2-Phospho-4-(cytidine 5'-diphospho)-2-C-methyl-D-erythritol + ADP (R05634, EC 2.7.1.148). Catalysed by 4-diphosphocytidyl-2-C-methyl-D-erythritol kinase: ispE (SG35_020785).
5) 2-Phospho-4-(cytidine 5'-diphospho)-2-C-methyl-D-erythritol <=> 2-C-Methyl-D-erythritol 2,4-cyclodiphosphate. 2-Phospho-4-(cytidine 5'-diphospho)-2-C-methyl-D-erythritol <=> 2-C-Methyl-D-erythritol 2,4-cyclodiphosphate + CMP (R05637, EC 4.6.1.12). Catalysed by 2-C-methyl-D-erythritol 2,4-cyclodiphosphate synthase: ispF (SG35_005165).
6) 2-C-Methyl-D-erythritol 2,4-cyclodiphosphate <=> 1-Hydroxy-2-methyl-2-butenyl 4-diphosphate. 2-C-Methyl-D-erythritol 2,4-cyclodiphosphate + 2 Reduced ferredoxin <=> 1-Hydroxy-2-methyl-2-butenyl 4-diphosphate + H2O + 2 Oxidized ferredoxin (R08689, EC 1.17.7.1). Catalysed by (E)-4-hydroxy-3-methylbut-2-enyl-diphosphate synthase: ispG (SG35_004370). Alternatively: 1-Hydroxy-2-methyl-2-butenyl 4-diphosphate + H2O + Oxidized flavodoxin <=> 2-C-Methyl-D-erythritol 2,4-cyclodiphosphate + Reduced flavodoxin (R10859, EC 1.17.7.3). Catalysed by (E)-4-hydroxy-3-methylbut-2-enyl-diphosphate synthase: ispG.
7) 1-Hydroxy-2-methyl-2-butenyl 4-diphosphate <=> Isopentenyl diphosphate. 1-Hydroxy-2-methyl-2-butenyl 4-diphosphate + 2 Reduced ferredoxin + 2 H+ <=> Isopentenyl diphosphate + 2 Oxidized ferredoxin + H2O (R05884, EC 1.17.7.4). Catalysed by 4-hydroxy-3-methylbut-2-en-1-yl diphosphate reductase: ispH (SG35_022190).
8) Isopentenyl diphosphate <=> Dimethylallyl diphosphate. Reaction R01123. No gene is listed for this step.
